1055527.3 (emmamglass/PATHGENN): Citrate cycle (TCA cycle)
Organism: Helicobacter pylori ELS37
7 reactions and 8 genes.
The model file names no subsystems; reactions are grouped by the subsystem or pathway that their identifiers have in BiGG, VMH, KEGG or MetaCyc, so a group may be only a fragment of its pathway.
Identifiers like hpe:HPELS_06885 are KEGG genes, often of other species, which seem to stand in for this genome's matching genes.

1. Fumarate Hydratase (rxn33856_c), EC 4.2.1.2
   L-Malate <=> Fumarate + H2O  (cytosol)
   Genes: hpe:HPELS_06885

2. Complex_II (rxn30643_c), EC 1.3.5.1
   Q + Succinate <=> QH2 + Fumarate  (cytosol)
   Genes: hpe:HPELS_05830 or hhe:HH_1813 or hpe:HPELS_05825 or hpa:HPAG1_0187

3. Citrate Synthase (rxn34204_c), EC 2.3.3.1, 2.3.3.16, 2.3.3.3
   H2O + Acetyl-CoA + Oxaloacetate => CoA + H+ + Citrate  (cytosol)
   Genes: hpe:HPELS_00120

4. Aconitate Hydratase (rxn33231_c), EC 4.2.1.3, 4.2.1.4
   Citrate <=> H2O + cis-Aconitate  (cytosol)
   Genes: hpe:HPELS_02615

5. Aconitate Hydratase, Cytoplasmic, Putative / Citrate Hydro-Lyase/Aconitase, Putative (rxn34304_c), EC 4.2.1.3
   cis-Aconitate + H2O <=> Isocitrate  (cytosol)
   Genes: hpe:HPELS_02615

6. Isocitrate:Nadp+ Oxidoreductase (rxn32171_c), EC 1.1.1.42
   Isocitrate + NADP <=> NADPH + H+ + Oxalosuccinate  (cytosol)
   Genes: hpe:HPELS_00125

7. IDH (ambiguous) (rxn25051_c), EC 1.1.1.42, 4.1.1.-
   Oxalosuccinate + H+ => 2-Oxoglutarate + CO2  (cytosol)
   Genes: hpe:HPELS_00125